Lactobacillus rhamnosus strain 870_LRHA (Tjmoutinho/Lactobacillus): Glycolysis / Gluconeogenesis
Organism: Lacticaseibacillus rhamnosus
23 reactions and 34 genes.
The model file names no subsystems; reactions are grouped by the subsystem or pathway that their identifiers have in BiGG, VMH, KEGG or MetaCyc, so a group may be only a fragment of its pathway.

reaction | equation | compartment | EC | gene rule | PMID
rxn00247_c: ATP:oxaloacetate carboxy-lyase (transphosphorylating;phosphoenolpyruvate-forming) | ATP + Oxaloacetate → ADP + CO2 + Phosphoenolpyruvate | cytosol | 4.1.1.49 | 47715__SBML_DOTlSBML_DOT__peg_._2397 | -
rxn00519_c: ITP:oxaloacetate carboxy-lyase (adding ITP; phosphoenolpyruvate-forming) | Oxaloacetate + ITP ⇌ CO2 + Phosphoenolpyruvate + IDP | cytosol | 4.1.1.32 | 47715__SBML_DOTlSBML_DOT__peg_._169 | -
rxn00148_c: ATP:pyruvate 2-O-phosphotransferase | ATP + Pyruvate ⇌ ADP + Phosphoenolpyruvate + H+ | cytosol | 2.7.1.40 | 47715__SBML_DOTlSBML_DOT__peg_._1510 | -
rxn00459_c: 2-phospho-D-glycerate hydro-lyase (phosphoenolpyruvate-forming) | 2-Phospho-D-glycerate ⇌ H2O + Phosphoenolpyruvate | cytosol | 4.2.1.11 | 47715__SBML_DOTlSBML_DOT__peg_._1393 | -
rxn03482_c: Salicin 6-phosphate glucohydrolase | H2O + Salicin-6P → beta-D-Glucose 6-phosphate + Saligenin | cytosol | 3.2.1.86 | (47715__SBML_DOTlSBML_DOT__peg_._1006 or 47715__SBML_DOTlSBML_DOT__peg_._2074 or 47715__SBML_DOTlSBML_DOT__peg_._2245 or 47715__SBML_DOTlSBML_DOT__peg_._626 or 47715__SBML_DOTlSBML_DOT__peg_._915) or (47715__SBML_DOTlSBML_DOT__peg_._1006 or 47715__SBML_DOTlSBML_DOT__peg_._2074 or 47715__SBML_DOTlSBML_DOT__peg_._2245 or 47715__SBML_DOTlSBML_DOT__peg_._626 or 47715__SBML_DOTlSBML_DOT__peg_._915) | -
rxn02380_c: beta-D-Glucose 6-phosphate ketol-isomerase | beta-D-Glucose 6-phosphate ⇌ D-fructose-6-phosphate | cytosol | 5.3.1.9 | 47715__SBML_DOTlSBML_DOT__peg_._1282 | -
rxn01169_c: ATP:beta-D-glucose 6-phosphotransferase | ATP + beta-D-Glucose ⇌ ADP + H+ + beta-D-Glucose 6-phosphate | cytosol | 2.7.1.1, 2.7.1.2 | 47715__SBML_DOTlSBML_DOT__peg_._2934 | -
rxn01977_c: alpha-D-Glucose 6-phosphate ketol-isomerase | D-glucose-6-phosphate ⇌ beta-D-Glucose 6-phosphate | cytosol | 5.1.3.15, 5.3.1.9 | 47715__SBML_DOTlSBML_DOT__peg_._1282 | -
rxn00781_c: D-Glyceraldehyde-3-phosphate:NAD+ oxidoreductase(phosphorylating) | NAD + Phosphate + Glyceraldehyde3-phosphate ⇌ NADH + H+ + 1,3-Bisphospho-D-glycerate | cytosol | 1.2.1.12, 1.2.1.59 | 47715__SBML_DOTlSBML_DOT__peg_._1390 | -
rxn01100_c: ATP:3-phospho-D-glycerate 1-phosphotransferase | ATP + 3-Phosphoglycerate ⇌ ADP + 1,3-Bisphospho-D-glycerate | cytosol | 2.7.2.3 | 47715__SBML_DOTlSBML_DOT__peg_._1391 | -
rxn01216_c: 3-phospho-D-glycerate 1,2-phosphomutase | H+ + 1,3-Bisphospho-D-glycerate ⇌ DPG | cytosol | 5.4.2.1, 5.4.2.4 | 47715__SBML_DOTlSBML_DOT__peg_._1368 | -
rxn00305_c: GTP:oxaloacetate carboxy-lyase (adding GTP;phosphoenolpyruvate-forming) | Oxaloacetate + GTP → CO2 + GDP + Phosphoenolpyruvate | cytosol | 4.1.1.32 | 47715__SBML_DOTlSBML_DOT__peg_._169 | -
rxn00499_c: (S)-Lactate:NAD+ oxidoreductase | NAD + L-Lactate ⇌ NADH + Pyruvate + H+ | cytosol | 1.1.1.27 | (47715__SBML_DOTlSBML_DOT__peg_._1735 or 47715__SBML_DOTlSBML_DOT__peg_._1929 or 47715__SBML_DOTlSBML_DOT__peg_._2310 or 47715__SBML_DOTlSBML_DOT__peg_._2821) or (47715__SBML_DOTlSBML_DOT__peg_._1735 or 47715__SBML_DOTlSBML_DOT__peg_._1929 or 47715__SBML_DOTlSBML_DOT__peg_._2310 or 47715__SBML_DOTlSBML_DOT__peg_._2821) | -
rxn00011_c: pyruvate:thiamin diphosphate acetaldehydetransferase (decarboxylating) | Pyruvate + TPP + H+ → CO2 + 2-Hydroxyethyl-ThPP | cytosol | 1.2.4.1, 2.2.1.6, 4.1.1.1 | 47715__SBML_DOTlSBML_DOT__peg_._1680 or (47715__SBML_DOTlSBML_DOT__peg_._2306 and 47715__SBML_DOTlSBML_DOT__peg_._2307) | -
rxn02342_c: 2-(alpha-Hydroxyethyl)thiamine diphosphate:lipoamide | Lipoamide + 2-Hydroxyethyl-ThPP ⇌ TPP + S-Acetyldihydrolipoamide | cytosol | 1.2.4.1 | 47715__SBML_DOTlSBML_DOT__peg_._2306 and 47715__SBML_DOTlSBML_DOT__peg_._2307 | -
rxn01871_c: acetyl-CoA:enzyme N6-(dihydrolipoyl)lysine S-acetyltransferase | Acetyl-CoA + Dihydrolipoamide ⇌ CoA + S-Acetyldihydrolipoamide | cytosol | 2.3.1.12 | 47715__SBML_DOTlSBML_DOT__peg_._2308 | -
rxn00747_c: D-glyceraldehyde-3-phosphate aldose-ketose-isomerase | Glyceraldehyde3-phosphate ⇌ Glycerone-phosphate | cytosol | 5.3.1.1 | 47715__SBML_DOTlSBML_DOT__peg_._1720 or 47715__SBML_DOTlSBML_DOT__peg_._1392 | -
rxn00705_c: D-Glucose-1-phosphate:D-glucose-1-phosphate 6-phosphotransferase | 2 H+ + 2 Glucose-1-phosphate ⇌ D-Glucose + alpha-D-glucose-1,6-biphosphate | cytosol | 2.7.1.41 | 47715__SBML_DOTlSBML_DOT__peg_._1996 or 47715__SBML_DOTlSBML_DOT__peg_._2044 | -
rxn01171_c: D-glucose 1-epimerase | D-Glucose ⇌ beta-D-Glucose | cytosol | 5.1.3.3 | 47715__SBML_DOTlSBML_DOT__peg_._2775 or 47715__SBML_DOTlSBML_DOT__peg_._389 | -
rxn03481_c: Arbutin 6-phosphate glucohydrolase | H2O + Arbutin-6P → Quinol + beta-D-Glucose 6-phosphate | cytosol | 3.2.1.86 | (47715__SBML_DOTlSBML_DOT__peg_._1006 or 47715__SBML_DOTlSBML_DOT__peg_._2074 or 47715__SBML_DOTlSBML_DOT__peg_._2245 or 47715__SBML_DOTlSBML_DOT__peg_._626 or 47715__SBML_DOTlSBML_DOT__peg_._915) or (47715__SBML_DOTlSBML_DOT__peg_._1006 or 47715__SBML_DOTlSBML_DOT__peg_._2074 or 47715__SBML_DOTlSBML_DOT__peg_._2245 or 47715__SBML_DOTlSBML_DOT__peg_._626 or 47715__SBML_DOTlSBML_DOT__peg_._915) | -
rxn01106_c: 2-Phospho-D-glycerate 2,3-phosphomutase | 2-Phospho-D-glycerate ⇌ 3-Phosphoglycerate | cytosol | 5.4.2.1, 5.4.2.11, 5.4.2.12 | 47715__SBML_DOTlSBML_DOT__peg_._2847 or 47715__SBML_DOTlSBML_DOT__peg_._723 | -
rxn00543_c: Ethanol:NAD+ oxidoreductase | NAD + Ethanol ⇌ NADH + H+ + Acetaldehyde | cytosol | 1.1.1.1, 1.1.1.71 | (47715__SBML_DOTlSBML_DOT__peg_._1244 or 47715__SBML_DOTlSBML_DOT__peg_._1265 or 47715__SBML_DOTlSBML_DOT__peg_._1701) or (47715__SBML_DOTlSBML_DOT__peg_._1244 or 47715__SBML_DOTlSBML_DOT__peg_._1265 or 47715__SBML_DOTlSBML_DOT__peg_._1701) | -
rxn00704_c: alpha-D-Glucose 1-phosphate 1,6-phosphomutase | Glucose-1-phosphate ⇌ D-glucose-6-phosphate | cytosol | 5.4.2.2, 5.4.2.5 | 47715__SBML_DOTlSBML_DOT__peg_._1405 | -

Genes: 47715__SBML_DOTlSBML_DOT__peg_._2397, 47715__SBML_DOTlSBML_DOT__peg_._2306, 47715__SBML_DOTlSBML_DOT__peg_._2307, 47715__SBML_DOTlSBML_DOT__peg_._169, 47715__SBML_DOTlSBML_DOT__peg_._1510, 47715__SBML_DOTlSBML_DOT__peg_._1006, 47715__SBML_DOTlSBML_DOT__peg_._2074, 47715__SBML_DOTlSBML_DOT__peg_._2245, 47715__SBML_DOTlSBML_DOT__peg_._626, 47715__SBML_DOTlSBML_DOT__peg_._915, 47715__SBML_DOTlSBML_DOT__peg_._1390, 47715__SBML_DOTlSBML_DOT__peg_._1282, 47715__SBML_DOTlSBML_DOT__peg_._1735, 47715__SBML_DOTlSBML_DOT__peg_._1929, 47715__SBML_DOTlSBML_DOT__peg_._2310, 47715__SBML_DOTlSBML_DOT__peg_._2821, 47715__SBML_DOTlSBML_DOT__peg_._1720, 47715__SBML_DOTlSBML_DOT__peg_._1392, 47715__SBML_DOTlSBML_DOT__peg_._2308, 47715__SBML_DOTlSBML_DOT__peg_._2934, 47715__SBML_DOTlSBML_DOT__peg_._1996, 47715__SBML_DOTlSBML_DOT__peg_._2044, 47715__SBML_DOTlSBML_DOT__peg_._1391, 47715__SBML_DOTlSBML_DOT__peg_._2847, 47715__SBML_DOTlSBML_DOT__peg_._723, 47715__SBML_DOTlSBML_DOT__peg_._1244, 47715__SBML_DOTlSBML_DOT__peg_._1265, 47715__SBML_DOTlSBML_DOT__peg_._1701, 47715__SBML_DOTlSBML_DOT__peg_._1680, 47715__SBML_DOTlSBML_DOT__peg_._1393, 47715__SBML_DOTlSBML_DOT__peg_._1368, 47715__SBML_DOTlSBML_DOT__peg_._1405, 47715__SBML_DOTlSBML_DOT__peg_._2775, 47715__SBML_DOTlSBML_DOT__peg_._389